AGORA2 Bacteroides sp D22: Terpenoid backbone biosynthesis
Organism: Bacteroides sp D22
10 reactions and 8 genes.

1. 1-deoxy-D-xylulose 5-phosphate synthase, EC 4.1.3.37
   Glyceraldehyde 3-phosphate + H+ + Pyruvate → CO2 + 1-deoxy-D-xylulose 5-phosphate  (cytosol)
   Genes: 585544.3.2248.peg or 585544.3.799.peg
   MetaNetX MNXR55306

2. 1-deoxy-D-xylulose reductoisomerase, reversible, EC 1.1.1.267
   1-deoxy-D-xylulose 5-phosphate + H+ + NADPH ⇌ 2-C-methyl-D-erythritol 4-phosphate + NADP+  (cytosol)
   Genes: 585544.3.peg.43
   MetaNetX MNXR1818

3. 2-C-methyl-D-erythritol 4-phosphate cytidylyltransferase, EC 2.7.7.60
   2-C-methyl-D-erythritol 4-phosphate + CTP + H+ → 4-(cytidine 5-diphospho)-2-C-methyl-D-erythritol + Diphosphate  (cytosol)
   Genes: 585544.3.peg.660
   MetaNetX MNXR69431

4. 4-(cytidine 5-diphospho)-2-C-methyl-D-erythritol kinase, EC 2.7.1.148
   4-(cytidine 5-diphospho)-2-C-methyl-D-erythritol + ATP → 2-phospho-4-(cytidine 5-diphospho)-2-C-methyl-D-erythritol + ADP + H+  (cytosol)
   Genes: 585544.3.peg.1507
   MetaNetX MNXR1102

5. 2-C-methyl-D-erythritol 2,4-cyclodiphosphate synthase, EC 4.6.1.12
   2-phospho-4-(cytidine 5-diphospho)-2-C-methyl-D-erythritol → 2-C-methyl-D-erythritol 2,4-cyclodiphosphate + CMP  (cytosol)
   Genes: 585544.3.peg.632
   MetaNetX MNXR3474

6. 2C-methyl-D-erythritol 2,4 cyclodiphosphate dehydratase, EC 1.17.7.1
   2-C-methyl-D-erythritol 2,4-cyclodiphosphate + NADH → 1-hydroxy-2-methyl-2-(E)-butenyl 4-diphosphate + H2O + NAD+  (cytosol)
   Genes: 585544.3.peg.2750
   MetaNetX MNXR55700

7. 1-hydroxy-2-methyl-2-(E)-butenyl 4-diphosphate reductase (dmpp), EC 1.17.1.2
   1-hydroxy-2-methyl-2-(E)-butenyl 4-diphosphate + H+ + NADH → Dimethylallyl diphosphate + H2O + NAD+  (cytosol)
   Genes: 585544.3.peg.210
   MetaNetX MNXR68731

8. 4-hydroxy-3-methylbut-2-enyl diphosphate reductase (NADP), reversible, EC 1.17.1.2
   1-hydroxy-2-methyl-2-(E)-butenyl 4-diphosphate + H+ + NADPH ⇌ Dimethylallyl diphosphate + H2O + NADP+  (cytosol)
   Genes: 585544.3.peg.210
   MetaNetX MNXR71767

9. 1-hydroxy-2-methyl-2-(E)-butenyl 4-diphosphate reductase (ipdp), EC 1.17.1.2
   1-hydroxy-2-methyl-2-(E)-butenyl 4-diphosphate + H+ + NADH → H2O + Isopentenyl diphosphate + NAD+  (cytosol)
   Genes: 585544.3.peg.210
   MetaNetX MNXR55660

10. isopentenyl-diphosphateNAD(P)+ oxidoreductase, EC 1.17.1.2
   1-hydroxy-2-methyl-2-(E)-butenyl 4-diphosphate + H+ + NADPH → H2O + Isopentenyl diphosphate + NADP+  (cytosol)
   Genes: 585544.3.peg.210
   MetaNetX MNXR57060